De Novo Triacylglycerol Biosynthesis TG(16:1(9Z)/22:4(7Z,10Z,13Z,16Z)/22:5(7Z,10Z,13Z,16Z,19Z)) (SMP0065778, PW066788)

Organism: Mus musculus
Category: Metabolite Pathway / Metabolic
Propagated by homology from SMP0021530

Summary:
A triglyceride (TG, triacylglycerol, TAG, or triacylglyceride) is an ester derived from glycerol and three fatty acids. Triglycerides are the main constituents of body fat in humans and other animals, as well as vegetable fat. They are also present in the blood to enable the bidirectional transference of adipose fat and blood glucose from the liver, and are a major component of human skin oils (Wikipedia). De novo biosynthesis of triglycerides is also known as the phosphatidic acid pathway, and it is mainly associated with the liver and adipose tissue. All membrane-localized enzymes are coloured dark green in the image. First, dihydroxyacetone phosphate (or glycerone phosphate) from glycolysis is used by the cytosolic enzyme glycerol-3-phosphate dehydrogenase [NAD(+)] to synthesize sn-glycerol 3-phosphate. Second, the mitochondrial outer membrane enzyme glycerol-3-phosphate acyltransferase esterifies an acyl-group to the sn-1 position of sn-glycerol 3-phosphate to form 1-acyl-sn-glycerol 3-phosphate (lysophosphatidic acid or LPA). The next three steps are localized to the endoplasmic reticulum membrane. The enzyme 1-acyl-sn-glycerol-3-phosphate acyltransferase converts LPA into phosphatidic acid (1,2-diacyl-sn-glycerol 3-phosphate) by esterifying an acyl-group to the sn-2 position of the glycerol backbone. Next, magnesium-dependent phosphatidate phosphatase catalyzes the conversion of phosphatidic acid into diacylglycerol. Last, the enzyme diacylglycerol O-acyltransferase synthesizes triacylglycerol from diacylglycerol and a fatty acyl-CoA.

Reactions:
1. NADH + Dihydroxyacetone phosphate + Hydrogen Ion => NAD + Glycerol 3-phosphate; catalyst: Glycerol-3-phosphate dehydrogenase [NAD(+)], cytoplasmic (Gpd1)
2. Palmitoleyl-CoA + Glycerol 3-phosphate => Coenzyme A + LPA(16:1(9Z)/0:0); catalyst: Glycerol-3-phosphate acyltransferase 1, mitochondrial (Gpam)
3. Transport: LPA(16:1(9Z)/0:0) [Mitochondrial Outer Membrane] => LPA(16:1(9Z)/0:0) [Endoplasmic Reticulum Membrane]
4. LPA(16:1(9Z)/0:0) + Adrenoyl-CoA => Coenzyme A + PA(16:1(9Z)/22:4(7Z,10Z,13Z,16Z)); catalyst: 1-acyl-sn-glycerol-3-phosphate acyltransferase beta (Agpat2)
5. PA(16:1(9Z)/22:4(7Z,10Z,13Z,16Z)) + Water => DG(16:1(9Z)/22:4(7Z,10Z,13Z,16Z)/0:0) + Phosphate; catalyst: Phosphatidate phosphatase LPIN1 (Lpin1)
6. Clupanodonoyl-CoA + DG(16:1(9Z)/22:4(7Z,10Z,13Z,16Z)/0:0) => Coenzyme A + TG(16:1(9Z)/22:4(7Z,10Z,13Z,16Z)/22:5(7Z,10Z,13Z,16Z,19Z)); catalyst: Diacylglycerol O-acyltransferase 1 (Dgat1)

Linked pathways:
Glycolysis via Dihydroxyacetone phosphate

Proteins:
Diacylglycerol O-acyltransferase 1 (Dgat1, Q9Z2A7); Glycerol-3-phosphate acyltransferase 1, mitochondrial (Gpam, Q61586); Phosphatidate phosphatase LPIN1 (Lpin1, Q91ZP3); 1-acyl-sn-glycerol-3-phosphate acyltransferase beta (Agpat2, Q8K3K7); Glycerol-3-phosphate dehydrogenase [NAD(+)], cytoplasmic (Gpd1, P13707)

Metabolites:
Adrenoyl-CoA; Clupanodonoyl-CoA; Coenzyme A; DG(16:1(9Z)/22:4(7Z,10Z,13Z,16Z)/0:0); Dihydroxyacetone phosphate; Glycerol 3-phosphate; Hydrogen Ion; LPA(16:1(9Z)/0:0); NAD; NADH; PA(16:1(9Z)/22:4(7Z,10Z,13Z,16Z)); Palmitoleyl-CoA; Phosphate; TG(16:1(9Z)/22:4(7Z,10Z,13Z,16Z)/22:5(7Z,10Z,13Z,16Z,19Z)); Water

References:
PMID 8944226, PMID 3027100, PMID 3755721, PMID 3015943, PMID 11792863, PMID 11138012, PMID 16141072